Organism: Homo sapiens
Category: Metabolic

Summary:
A triglyceride (TG, triacylglycerol, TAG, or triacylglyceride) is an ester derived from glycerol and three fatty acids. Triglycerides are the main constituents of body fat in humans and other animals, as well as vegetable fat. They are also present in the blood to enable the bidirectional transference of adipose fat and blood glucose from the liver, and are a major component of human skin oils. (Wikipedia) De novo biosynthesis of triglycerides is also known as the phosphatidic acid pathway, and it is mainly associated with the liver and adipose tissue. All membrane-localized enzymes are coloured dark green in the image. First, dihydroxyacetone phosphate (or glycerone phosphate) from glycolysis is used by the cytosolic enzyme glycerol-3-phosphate dehydrogenase [NAD(+)] to synthesize sn-glycerol 3-phosphate. Second, the mitochondrial outer membrane enzyme glycerol-3-phosphate acyltransferase esterifies an acyl-group to the sn-1 position of sn-glycerol 3-phosphate to form 1-acyl-sn-glycerol 3-phosphate (lysophosphatidic acid or LPA). The next three steps are localized to the endoplasmic reticulum membrane. The enzyme 1-acyl-sn-glycerol-3-phosphate acyltransferase converts LPA into phosphatidic acid (1,2-diacyl-sn-glycerol 3-phosphate) by esterifying an acyl-group to the sn-2 position of the glycerol backbone. Next, magnesium-dependent phosphatidate phosphatase catalyzes the conversion of phosphatidic acid into diacylglycerol. Last, the enzyme diacylglycerol O-acyltransferase synthesizes triacylglycerol from diacylglycerol and a fatty acyl-CoA.

Reactions:
1. NADH + Dihydroxyacetone phosphate + Hydrogen Ion => NAD + Glycerol 3-phosphate; catalysed by Glycerol-3-phosphate dehydrogenase [NAD(+)], cytoplasmic (GPD1)
2. Eicosanoyl-CoA + Glycerol 3-phosphate => Coenzyme A + LPA(20:0/0:0); catalysed by Glycerol-3-phosphate acyltransferase 1, mitochondrial (GPAM)
3. LPA(20:0/0:0) + Isopentadecanoyl-CoA => Coenzyme A + PA(20:0/i-15:0); catalysed by 1-acyl-sn-glycerol-3-phosphate acyltransferase alpha (AGPAT1)
4. Water + PA(20:0/i-15:0) => DG(20:0/i-15:0/0:0) + Phosphate; catalysed by Phosphatidate phosphatase LPIN1 (LPIN1)
5. DG(20:0/i-15:0/0:0) + Isoeicosanoyl-CoA => Coenzyme A + TG(20:0/i-15:0/i-20:0); catalysed by Diacylglycerol O-acyltransferase 1 (DGAT1)

Linked pathways:
Glycolysis via Dihydroxyacetone phosphate

Proteins:
Glycerol-3-phosphate acyltransferase 1, mitochondrial (GPAM, Q9HCL2); Glycerol-3-phosphate dehydrogenase [NAD(+)], cytoplasmic (GPD1, P21695); 1-acyl-sn-glycerol-3-phosphate acyltransferase alpha (AGPAT1, Q99943); Diacylglycerol O-acyltransferase 1 (DGAT1, O75907); Phosphatidate phosphatase LPIN1 (LPIN1, Q14693)

Metabolites:
Coenzyme A; DG(20:0/i-15:0/0:0); Dihydroxyacetone phosphate; Eicosanoyl-CoA; Glycerol 3-phosphate; Hydrogen Ion; Isoeicosanoyl-CoA; Isopentadecanoyl-CoA; LPA(20:0/0:0); NAD; NADH; PA(20:0/i-15:0); Phosphate; TG(20:0/i-15:0/i-20:0); Water

References:
PMID 18238778, PMID 21873652, PMID 16214399, PMID 8944226, PMID 24549054, PMID 7772607, PMID 14702039, PMID 17974005

Pathway: De Novo Triacylglycerol Biosynthesis TG(20:0/i-15:0/i-20:0) (SMP0034182, PW035084)